Pathway: Biosynthesis of various siderophores - Escherichia coli O83:H1 NRG 857C (AIEC)
KEGG pathway eln00975
Organism: Escherichia coli O83:H1 NRG 857C (AIEC) (Prokaryotes > Bacteria > Enterobacteria > Escherichia)
Genes are placed on KEGG's reference pathway by orthology. The organism may not use every step.
Class: Metabolism > Biosynthesis of other secondary metabolites

[Aerobactin biosynthesis, lysine => aerobactin (module M00918, complete in this genome)]
1) L-Lysine => N6-Hydroxy-L-lysine. L-Lysine + Oxygen + NADPH + H+ <=> N6-Hydroxy-L-lysine + NADP+ + H2O (R00448, EC 1.14.13.59). Catalysed by lysine N6-hydroxylase: iucD (NRG857_30237).
2) N6-Hydroxy-L-lysine => N6-Acetyl-N6-hydroxy-L-lysine. Acetyl-CoA + N6-Hydroxy-L-lysine <=> CoA + N6-Acetyl-N6-hydroxy-L-lysine (R03168, EC 2.3.1.102). Catalysed by acetyl CoA:N6-hydroxylysine acetyl transferase: iucB (NRG857_30239).
3) N6-Acetyl-N6-hydroxy-L-lysine + Citrate => N2-Citryl-N6-acetyl-N6-hydroxy-L-lysine. Citrate + N6-Acetyl-N6-hydroxy-L-lysine + ATP <=> N2-Citryl-N6-acetyl-N6-hydroxy-L-lysine + AMP + Diphosphate (R10090, EC 6.3.2.38). Catalysed by N2-citryl-N6-acetyl-N6-hydroxylysine synthase: iucA (NRG857_30241).
4) N2-Citryl-N6-acetyl-N6-hydroxy-L-lysine => Aerobactin. N2-Citryl-N6-acetyl-N6-hydroxy-L-lysine + N6-Acetyl-N6-hydroxy-L-lysine + ATP <=> Aerobactin + AMP + Diphosphate (R10091, EC 6.3.2.39). Catalysed by aerobactin synthase: iucC (NRG857_30238).

[Modules complete in this genome]
Aerobactin biosynthesis, lysine => aerobactin (M00918)
